Model Exported from COBRA Toolbox (hongzhonglu/yeast_GEM_multi_omics_analysis): Transport [c, p]
Organism: Saccharomyces cerevisiae S288C
31 reactions and 4 genes.

- ADP (s_0399) + ATP (s_0434) + H+ (s_0801) → ADP (s_0394) + ATP (s_0439) + H+ (s_0794) in the cytoplasm. ADP/ATP transporter, encoded by ANT1 [YPR128C].
- AMP (s_0426) + ATP (s_0434) + H+ (s_0801) → AMP (s_0423) + ATP (s_0439) + H+ (s_0794) in the cytoplasm. AMP/ATP transporter, encoded by ANT1 [YPR128C].
- 4-hydroxy-2-oxoglutarate (s_0282) ⇌ 4-hydroxy-2-oxoglutarate (s_0284) in the cytoplasm. 4-hydroxy-2-oxoglutarate transport, no gene assigned.
- O-acetylcarnitine (s_1237) → O-acetylcarnitine (s_1235) in the cytoplasm. acetylcarnitine transport, no gene assigned.
- 2-oxoglutarate (s_0180) ⇌ 2-oxoglutarate (s_0184) in the cytoplasm. AKG transporter, peroxisome, no gene assigned.
- L-aspartate (s_0973) + L-glutamate (s_0995) ⇌ L-aspartate (s_0976) + L-glutamate (s_0991) in the cytoplasm. aspartate-glutamate transporter, no gene assigned.
- (R)-carnitine (s_0021) → (R)-carnitine (s_0024) in the cytoplasm. carnitine transport, no gene assigned.
- (R)-carnitine (s_0021) + O-acetylcarnitine (s_1237) → (R)-carnitine (s_0024) + O-acetylcarnitine (s_1235) in the cytoplasm. carnitine-acetylcarnitine carrier, no gene assigned.
- CO2 (s_0456) ⇌ CO2 (s_0462) in the cytoplasm. CO2 transport, no gene assigned.
- CoA (s_0534) ⇌ CoA (s_0529) in the cytoplasm. coenzyme A transport, no gene assigned.
- diphosphate (s_0633) ⇌ diphosphate (s_0638) in the cytoplasm. diphosphate transport, no gene assigned.
- decanoate (s_0595) ⇌ decanoate (s_0600) in the cytoplasm. fatty acid transport, encoded by FAT1 [YBR041W].
- palmitoleate (s_1293) ⇌ palmitoleate (s_1298) in the cytoplasm. fatty acid transport, encoded by FAT1 [YBR041W].
- octanoate (s_1248) ⇌ octanoate (s_1253) in the cytoplasm. fatty acid transport, no gene assigned.
- glyoxylate (s_0779) ⇌ glyoxylate (s_0781) in the cytoplasm. glyoxylate transport, no gene assigned.
- H+ (s_0794) ⇌ H+ (s_0801) in the cytoplasm. H+ diffusion, no gene assigned.
- erythro-4-hydroxy-L-glutamic acid (s_0677) ⇌ erythro-4-hydroxy-L-glutamic acid (s_0679) in the cytoplasm. L-erythro-4-hydroxyglutamate transport, no gene assigned.
- NMN (s_1224) ⇌ NMN (s_1228) in the cytoplasm. NMN transport, no gene assigned.
- oxygen (s_1275) ⇌ oxygen (s_1279) in the cytoplasm. O2 transport, no gene assigned.
- TRX1 disulphide (s_1620) ⇌ TRX1 disulphide (s_1623) in the cytoplasm. oxidized thioredoxin transport, no gene assigned.
- TRX1 (s_1616) ⇌ TRX1 (s_1619) in the cytoplasm. reduced thioredoxin transport, no gene assigned.
- L-tyrosine (s_1051) ⇌ L-tyrosine (s_1054) in the cytoplasm. tyrosine transport, no gene assigned.
- H2O (s_0803) ⇌ H2O (s_0809) in the cytoplasm. water diffusion, no gene assigned.
- ATP + H2O + hexacosanoyl-CoA → ADP + H+ + hexacosanoyl-CoA + phosphate in the cytoplasm. fatty acyl-CoA transport via ABC system (C26:0), encoded by PXA2 [YKL188C] and PXA1 [YPL147W].
- butyrate (s_2828) ⇌ butyrate (s_2882) in the cytoplasm. butyrate (n-C4:0) transport, cytoplasm-peroxisome, no gene assigned.
- hexanoate (s_2829) ⇌ hexanoate (s_2883) in the cytoplasm. hexanoate (n-C6:0) transport, cytoplasm-peroxisome, no gene assigned.
- 3-(4-hydroxyphenyl)pyruvate (s_0204) + H+ (s_0794) ⇌ 3-(4-hydroxyphenyl)pyruvate (s_0206) + H+ (s_0801) in the cytoplasm. 3-(4-hydroxyphenyl)pyruvate transport, no gene assigned.
- propionate (s_4251) ⇌ propionate (s_4250) in the cytoplasm. propionate transport, cytosol, no gene assigned. added for FA ester pathways (PR #190)
- citrate (s_0522) + isocitrate (s_0942) ⇌ citrate (s_0525) + isocitrate (s_0940) in the cytoplasm. citrate/isocitrate antiport, no gene assigned.
- (S)-malate (s_0066) + citrate (s_0525) ⇌ (S)-malate (s_0069) + citrate (s_0522) in the cytoplasm. citrate/malate antiport, no gene assigned.
- (S)-malate (s_0069) + oxaloacetate (s_1271) ⇌ (S)-malate (s_0066) + oxaloacetate (s_1274) in the cytoplasm. malate/oxaloacetate shuttle, no gene assigned.